One subsystem of AGORA2 Salmonella enterica subsp enterica serovar Montevideo str CT 02035278, a genome-scale metabolic model of Salmonella enterica subsp enterica serovar Montevideo str CT 02035278, version 2.01: 33 reactions and 31 genes.

1. acyl-CoA dehydrogenase (Isobutiryl-CoA), EC 1.3.8.1
   2 isobutyryl-CoA(4-) + O2 → 2 2-Methylprop-2-enoyl-CoA + 2 H2O  (cytosol)
   Genes: SEEM5278_RS33250
   MetaNetX MNXR428

2. 2-Methylpropanoyl-coa[c]:(acceptor) 2,3-oxidoreductase, EC 1.3.8.1, 1.3.8.7, 1.3.99.12
   FAD + isobutyryl-CoA(4-) ⇌ 2-Methylprop-2-enoyl-CoA + FADH2  (cytosol)
   Genes: SEEM5278_RS40265
   MetaNetX MNXR81485

3. dihydroxy-acid dehydratase (2,3-dihydroxy-3-methylbutanoate), EC 4.2.1.9
   (R)-2,3-Dihydroxy-3-methylbutanoate → 3-methyl-2-oxobutanoate + H2O  (cytosol)
   Genes: 984240.3.1305.peg or 984240.3.3938.peg
   MetaNetX MNXR68691

4. 3-methyl-2-oxobutanoate synthase, EC 2.3.3.13, 4.1.3.12
   3-Carboxy-3-hydroxy-4-methylpentanoate + CoA + H+ ⇌ 3-methyl-2-oxobutanoate + Acetyl-CoA + H2O  (cytosol)
   Genes: 984240.3.821.peg
   MetaNetX MNXR3135

5. Valine Transaminase, EC 2.6.1.42, 2.6.1.6
   2-Oxoglutarate + L-valine ⇌ 3-methyl-2-oxobutanoate + L-glutamate  (cytosol)
   Genes: 984240.3.1304_18.peg
   KEGG R01214; MetaNetX MNXR96230

6. Valine-pyruvate aminotransferase, reversible, EC 2.6.1.66
   Pyruvate + L-valine ⇌ 3-methyl-2-oxobutanoate + L-alanine  (cytosol)
   Genes: 984240.3.2692.peg
   MetaNetX MNXR5342

7. Isoleucine Transaminase, EC 2.6.1.42
   2-Oxoglutarate + L-isoleucine ⇌ 3-methyl-2-oxopentanoate + L-glutamate  (cytosol)
   Genes: 984240.3.1304_18.peg
   Rhea 24804; KEGG R02199; MetaNetX MNXR96228

8. 2-oxoisovalerate dehydrogenase (acylating; 3-methyl-2-oxopentanoate), EC 1.2.1.25
   3-methyl-2-oxopentanoate + CoA + NAD+ → 2-methylbutanoyl-CoA(4-) + CO2 + NADH  (cytosol)
   MetaNetX MNXR79602

9. (S)-2-methylbutanoyl-coa[c]:acceptor 2,3-oxidoreductase, EC 1.3.8.1, 1.3.8.7, 1.3.99.12
   2-methylbutanoyl-CoA(4-) + FAD ⇌ 2-methylcrotonoyl-CoA(4-) + FADH2  (cytosol)
   Genes: SEEM5278_RS40265
   MetaNetX MNXR81481

10. (S)-2-methylbutanoyl-CoA:oxygen 2,3-oxidoreductase, EC 1.3.8.1
   2 2-methylbutanoyl-CoA(4-) + O2 → 2 2-methylcrotonoyl-CoA(4-) + 2 H2O  (cytosol)
   Genes: SEEM5278_RS33250
   MetaNetX MNXR79601

11. Leucine Transaminase, EC 2.6.1.42, 2.6.1.6, 2.6.1.67
   2-Oxoglutarate + L-leucine ⇌ 4-methyl-2-oxopentanoate + L-glutamate  (cytosol)
   Genes: 984240.3.1304_18.peg
   Rhea 18324; KEGG R01090; MetaNetX MNXR96229

12. 2-oxoisovalerate dehydrogenase (acylating; 4-methyl-2-oxopentaoate), EC 1.2.1.25
   4-methyl-2-oxopentanoate + CoA + NAD+ ⇌ CO2 + Isovaleryl-CoA + NADH  (cytosol)
   MetaNetX MNXR3955

13. 3 hydroxyisobutyrate dehydrogenase, EC 1.1.1.31
   3-hydroxy-2-methylpropanoate + NAD+ → 2-methyl-3-oxopropanoate + H+ + NADH  (cytosol)
   Genes: SEEM5278_RS26405 or SEEM5278_RS46170
   MetaNetX MNXR2960

14. methylmalonate-semialdehyde dehydrogenase, EC 1.2.1.27
   2-methyl-3-oxopropanoate + CoA + NAD+ → CO2 + NADH + Propanoyl-CoA  (cytosol)
   Genes: SEEM5278_RS43150
   MetaNetX MNXR3609

15. (2R,3S)-3-methylmalate:NAD+ oxidoreductase
   D-erythro-3-Methylmalate + NAD+ → 2-Oxobutanoate + CO2 + NADH  (cytosol)
   Genes: 984240.3.820.peg

16. (S)-2-Aceto-2-hydroxybutanoate pyruvate-lyase (carboxylating), EC 2.2.1.6
   2-Oxobutanoate + Hydroxy ethyl Thiamin diphosphate ⇌ (S)-2-Aceto-2-hydroxybutanoate + Thiamine diphosphate  (cytosol)
   Genes: 984240.3.1302_6.peg or 984240.3.1303_7.peg or 984240.3.3034_6.peg or 984240.3.3035_7.peg or 984240.3.737_7.peg or 984240.3.738_6.peg
   MetaNetX MNXR79679

17. (S)-2-Aceto-2-hydroxybutanoate isomerase, EC 1.1.1.86, 5.4.99.3
   (S)-2-Aceto-2-hydroxybutanoate ⇌ (R)-3-Hydroxy-3-methyl-2-oxopentanoate  (cytosol)
   Genes: SEEM5278_RS31290
   MetaNetX MNXR76597

18. (R)-2,3-Dihydroxy-3-methylpentanoate:NADP+ oxidoreductase, EC 1.1.1.86
   (R)-2,3-Dihydroxy-3-methylpentanoate + NADP+ ⇌ (R)-3-Hydroxy-3-methyl-2-oxopentanoate + H+ + NADPH  (cytosol)
   Genes: SEEM5278_RS31290
   MetaNetX MNXR83171

19. ketol-acid reductoisomerase (2-Acetolactate), EC 1.1.1.86
   (S)-2-Aceto-2-hydroxybutanoate + H+ + NADPH ⇌ (R)-2,3-Dihydroxy-3-methylpentanoate + NADP+  (cytosol)
   Genes: 984240.3.1310.peg

20. Dihydroxy-acid dehydratase (2,3-dihydroxy-3-methylpentanoate), EC 4.2.1.9
   (R)-2,3-Dihydroxy-3-methylpentanoate → 3-methyl-2-oxopentanoate + H2O  (cytosol)
   Genes: 984240.3.1305.peg or 984240.3.3938.peg
   MetaNetX MNXR79704

21. pyruvatethiamin diphosphate acetaldehydetransferase, EC 2.2.1.6
   H+ + Pyruvate + Thiamine diphosphate → CO2 + Hydroxy ethyl Thiamin diphosphate  (cytosol)
   Genes: SEEM5278_RS35540 or ((SEEM5278_RS31245 or SEEM5278_RS38945 or SEEM5278_RS28755) and (SEEM5278_RS31250 or SEEM5278_RS38950 or SEEM5278_RS28750)) or SEEM5278_RS39120
   MetaNetX MNXR73600

22. 2-Acetolactate pyruvate-lyase (carboxylating), EC 2.2.1.6
   (S)-2-Acetolactate + Thiamine diphosphate ⇌ Hydroxy ethyl Thiamin diphosphate + Pyruvate  (cytosol)
   Genes: 984240.3.1302_6.peg or 984240.3.1303_7.peg or 984240.3.3034_6.peg or 984240.3.3035_7.peg or 984240.3.737_7.peg or 984240.3.738_6.peg
   MetaNetX MNXR70454

23. Lipoamide synthase, EC 1.2.4.1
   S-Acetyldihydrolipoamide + Thiamine diphosphate → Hydroxy ethyl Thiamin diphosphate + lipoamide  (cytosol)
   Genes: SEEM5278_RS39120
   MetaNetX MNXR79609

24. 3-isopropylmalate dehydrogenase (EC 1.1.1.85)
   3-Carboxy-2-hydroxy-4-methylpentanoate + NAD+ ⇌ 3-Carboxy-4-methyl-2-oxopentanoate + H+ + NADH  (cytosol)
   Genes: 984240.3.820.peg
   MetaNetX MNXR3132

25. 2-Oxo-4-methyl-3-carboxypentanoate decarboxylation, EC 1.1.1.85
   3-Carboxy-4-methyl-2-oxopentanoate + H+ → 4-methyl-2-oxopentanoate + CO2  (cytosol)
   MetaNetX MNXR3962

26. 3-isopropylmalate dehydratase, EC 4.2.1.33
   3-Carboxy-2-hydroxy-4-methylpentanoate ⇌ 2-Isopropylmaleate + H2O  (cytosol)
   Genes: 984240.3.818_16.peg or 984240.3.819_15.peg
   MetaNetX MNXR3134

27. 2-isopropylmalate hydratase, EC 4.2.1.33
   2-Isopropylmaleate + H2O ⇌ 3-Carboxy-3-hydroxy-4-methylpentanoate  (cytosol)
   Genes: 984240.3.818_16.peg or 984240.3.819_15.peg
   MetaNetX MNXR3133

28. ketol-acid reductoisomerase (2,3-dihydroxy-3-methylbutanoate), EC 1.1.1.86
   (R)-2,3-Dihydroxy-3-methylbutanoate + NADP+ ⇌ (S)-2-Acetolactate + H+ + NADPH  (cytosol)
   Genes: 984240.3.1310.peg
   MetaNetX MNXR69294

29. (S)-2-Acetolactate isomerase, EC 5.4.99.3, 1.1.1.86
   (S)-2-Acetolactate ⇌ 2-Oxo-3-hydroxyisovalerate  (cytosol)
   Genes: 984240.3.1310.peg
   MetaNetX MNXR74397

30. ketol-acid reductoisomerase (2,3-dihydroxy-3-methylbutanoate), EC 1.1.1.86
   (R)-2,3-Dihydroxy-3-methylbutanoate + NADP+ ⇌ 2-Oxo-3-hydroxyisovalerate + H+ + NADPH  (cytosol)
   Genes: 984240.3.1310.peg
   MetaNetX MNXR74267

31. 2-Methylacetyl-CoA thiolase, EC 2.3.1.16
   2-methylacetoacetyl-CoA(4-) + CoA → Acetyl-CoA + Propanoyl-CoA  (cytosol)
   Genes: SEEM5278_RS46165
   MetaNetX MNXR342

32. methylmalonate-semialdehyde dehydrogenase (propanol), EC 1.2.1.27
   CoA + NAD+ + Propanal → H+ + NADH + Propanoyl-CoA  (cytosol)
   Genes: SEEM5278_RS41265
   MetaNetX MNXR3606

33. methylmalonate-semialdehyde dehydrogenase (malonic semialdehyde), EC 1.2.1.27
   CoA + 3-oxopropanoate + NAD+ → Acetyl-CoA + CO2 + NADH  (cytosol)
   Genes: SEEM5278_RS43150
   MetaNetX MNXR3607

Genes: SEEM5278_RS31290, SEEM5278_RS40265, 984240.3.821.peg, 984240.3.1302_6.peg, 984240.3.1303_7.peg, 984240.3.3034_6.peg, 984240.3.3035_7.peg, 984240.3.737_7.peg, 984240.3.738_6.peg, SEEM5278_RS35540, SEEM5278_RS31245, SEEM5278_RS38945, SEEM5278_RS28755, SEEM5278_RS31250, SEEM5278_RS38950, SEEM5278_RS28750, SEEM5278_RS39120, SEEM5278_RS33250, 984240.3.1310.peg, 984240.3.1305.peg, 984240.3.3938.peg, SEEM5278_RS26405, SEEM5278_RS46170, 984240.3.1304_18.peg, 984240.3.820.peg, 984240.3.818_16.peg, 984240.3.819_15.peg, SEEM5278_RS46165, SEEM5278_RS43150, SEEM5278_RS41265, 984240.3.2692.peg

Subsystem: Valine, leucine, and isoleucine metabolism